Pathway: Cyanoamino acid metabolism - Bacillus sp. WR11
KEGG pathway bawr00460
Organism: Bacillus sp. WR11 (Prokaryotes > Bacteria > Bacilli > Bacillus)
Projected from a reference pathway through KEGG orthologs, so not all of it need apply to this organism.
Only part of this genome's gene assignments is listed here.
Class: Metabolism > Metabolism of other amino acids

Reactions
- L-Asparagine => L-Aspartate. L-Asparagine + H2O <=> L-Aspartate + Ammonia (R00485, EC 3.5.1.1). Catalysed by L-asparaginase: D9C22_12575.
- 3-Cyano-L-alanine => gamma-Glutamyl-beta-cyanoalanine. 3-Cyano-L-alanine + L-Glutamate <=> gamma-Glutamyl-beta-cyanoalanine + H2O (R03970, EC 2.3.2.2). Catalysed by gamma-glutamyltranspeptidase / glutathione hydrolase: ggt (D9C22_09860), ggt (D9C22_19370).
- 3-Aminopropiononitrile => gamma-Glutamyl-beta-aminopropiononitrile. 3-Aminopropiononitrile + L-Glutamate <=> gamma-Glutamyl-beta-aminopropiononitrile + H2O (R03971, EC 2.3.2.2). Catalysed by gamma-glutamyltranspeptidase / glutathione hydrolase: ggt.
